Cardiolipin Biosynthesis CL(i-12:0/i-12:0/25:0/a-25:0) (SMP0554136)

Organism: Bos taurus
Category: Metabolite Pathway / Metabolic
Propagated by homology from SMP0376011

Reactions among these elements:
1. Dihydroxyacetone phosphate + NADH => Glycerol 3-phosphate + NAD; enzyme: Glycerol-3-phosphate dehydrogenase [NAD(+)], cytoplasmic (GPD1)
2. Isododecanoyl-CoA + Glycerol 3-phosphate => Coenzyme A + LysoPA(i-12:0/0:0); enzyme: Glycerol-3-phosphate acyltransferase
3. LysoPA(i-12:0/0:0) + Isododecanoyl-CoA => PA(i-12:0/i-12:0) + Coenzyme A; enzyme: 1-Acyl-sn-glycerol-3-phosphate acyltransferase epsilon
4. Cytidine triphosphate + PA(i-12:0/i-12:0) => Pyrophosphate + CDP-DG(i-12:0/i-12:0); enzyme: Phosphatidate cytidylyltransferase 2
5. CDP-DG(i-12:0/i-12:0) + Glycerol 3-phosphate => PGP(i-12:0/i-12:0) + Cytidine monophosphate; enzyme: CDP-diacylglycerol--glycerol-3-phosphate 3-phosphatidyltransferase, mitochondrial

Proteins:
Glycerol-3-phosphate dehydrogenase [NAD(+)], cytoplasmic (GPD1, Q5EA88); Glycerol-3-phosphate dehydrogenase [NAD(+)], cytoplasmic (GPD1, Q2HJE6); Phosphatidate cytidylyltransferase 2 (CDS2, A0JNC1); CDP-diacylglycerol--glycerol-3-phosphate 3-phosphatidyltransferase, mitochondrial (PGS1, Q2KJ28); Glycerol-3-phosphate acyltransferase; 1-Acyl-sn-glycerol-3-phosphate acyltransferase epsilon; Phosphatidylglycerophosphatase and protein-tyrosine phosphatase 1; Cardiolipin synthase

Genes in the diagram:
GPAM, AGPAT4, PTPMT1, CRLS1

Metabolites:
CDP-DG(i-12:0/i-12:0); Coenzyme A; Cytidine monophosphate; Cytidine triphosphate; Dihydroxyacetone phosphate; Glycerol 3-phosphate; Hydrogen Ion; Isododecanoyl-CoA; LysoPA(i-12:0/0:0); NAD; NADH; PA(i-12:0/i-12:0); PG(16:0/16:0); PGP(i-12:0/i-12:0); Phosphate; Pyrophosphate; Water

Summary:
Cardiolipin (CL) is an important component of the inner mitochondrial membrane where it constitutes about 20% of the total lipid composition. It is essential for the optimal function of numerous enzymes that are involved in mitochondrial energy metabolism (Wikipedia). Cardiolipin biosynthesis occurs mainly in the mitochondria, but there also exists an alternative synthesis route for CDP-diacylglycerol that takes place in the endoplasmic reticulum. This second route may supplement this pathway. All membrane-localized enzymes are coloured dark green in the image. First, dihydroxyacetone phosphate (or glycerone phosphate) from glycolysis is used by the cytosolic enzyme glycerol-3-phosphate dehydrogenase [NAD(+)] to synthesize sn-glycerol 3-phosphate. Second, the mitochondrial outer membrane enzyme glycerol-3-phosphate acyltransferase esterifies an acyl-group to the sn-1 position of sn-glycerol 3-phosphate to form 1-acyl-sn-glycerol 3-phosphate (lysophosphatidic acid or LPA). Third, the enzyme 1-acyl-sn-glycerol-3-phosphate acyltransferase converts LPA into phosphatidic acid (PA or 1,2-diacyl-sn-glycerol 3-phosphate) by esterifying an acyl-group to the sn-2 position of the glycerol backbone. PA is then transferred to the inner mitochondrial membrane to continue cardiolipin synthesis. Fourth, magnesium-dependent phosphatidate cytidylyltransferase catalyzes the conversion of PA into CDP-diacylglycerol. Fifth, CDP-diacylglycerol--glycerol-3-phosphate 3-phosphatidyltransferase synthesizes phosphatidylglycerophosphate (PGP). Sixth, phosphatidylglycerophosphatase and protein-tyrosine phosphatase dephosphorylates PGP to form phosphatidylglycerol (PG). Last, cardiolipin synthase catalyzes the synthesis of cardiolipin by transferring a phosphatidyl group from a second CDP-diacylglycerol to PG. It requires a divalent metal cation cofactor.

References:
PMID 16305752, PMID 16276094, PMID 19393038